One subsystem of Lactobacillus plantarum strain FBR5 (Tjmoutinho/Lactobacillus), a genome-scale metabolic model of Lactiplantibacillus plantarum: 3 reactions and 1 gene.
The model file names no subsystems; reactions are grouped by the subsystem or pathway that their identifiers have in BiGG, VMH, KEGG or MetaCyc, so a group may be only a fragment of its pathway.

- 2-Oxoglutarate + L-Isoleucine ⇌ L-Glutamate + 3MOP in the cytosol. L-Isoleucine:2-oxoglutarate aminotransferase (EC 2.6.1.42), encoded by 1590_._196_._peg_._1056.
- 2-Oxoglutarate + L-Valine ⇌ L-Glutamate + 3-Methyl-2-oxobutanoate in the cytosol. L-Valine:2-oxoglutarate aminotransferase (EC 2.6.1.42, 2.6.1.6), encoded by 1590_._196_._peg_._1056.
- 2-Oxoglutarate + L-Leucine ⇌ L-Glutamate + 4MOP in the cytosol. L-Leucine:2-oxoglutarate aminotransferase (EC 2.6.1.42, 2.6.1.6, 2.6.1.67), encoded by 1590_._196_._peg_._1056.

Subsystem: Valine, leucine and isoleucine degradation